One subsystem of AGORA2 Bifidobacterium animalis subsp animalis ATCC 25527, a genome-scale metabolic model of Bifidobacterium animalis subsp animalis ATCC 25527, version 2.01: 134 reactions and 107 genes.

1. Demand for ATP, Cytosolic
   ATP + H2O => ADP + H+ + phosphate  (cytosol)
   MetaNetX MNXR892

2. DNA replication
   => DNA replication  (cytosol)
   Genes: BANAN_RS05430 and (BANAN_RS06030 or BANAN_RS01825 or BANAN_RS06290) and BANAN_RS04715 and BANAN_RS00025 and BANAN_RS03485 and (BANAN_RS02750 or BANAN_RS07285 or WP_014698259.1) and unknown gene and BANAN_RS00005 and unknown genes and BANAN_RS05470 and (WP_014696948.1 or BANAN_RS00030) and BANAN_RS03185 and BANAN_RS00010 and (WP_014697157.1 or BANAN_RS01140) and unknown genes and BANAN_RS01150 and (BANAN_RS02995 or WP_014697469.1) and BANAN_RS01090

3. Protein biosynthesis
   => Protein biosynthesis  (cytosol)
   Genes: BANAN_RS06395 and BANAN_RS01405 and BANAN_RS02095 and BANAN_RS03105 and unknown gene and BANAN_RS02060 and BANAN_RS02065 and BANAN_RS00360 and BANAN_RS04685 and BANAN_RS06945 and BANAN_RS02005 and BANAN_RS07290 and BANAN_RS03850 and unknown gene and BANAN_RS07280 and BANAN_RS03755 and BANAN_RS02055 and BANAN_RS02125 and BANAN_RS04510 and BANAN_RS02085 and (BANAN_RS02695 or BANAN_RS02630) and unknown gene and BANAN_RS03630 and BANAN_RS02030 and BANAN_RS02025 and BANAN_RS01850 and BANAN_RS07125 and BANAN_RS02035 and BANAN_RS01570 and BANAN_RS02130 and BANAN_RS03355 and BANAN_RS01610 and BANAN_RS03110 and BANAN_RS01225 and unknown gene and BANAN_RS01565 and unknown gene and BANAN_RS01980 and BANAN_RS02010 and BANAN_RS02075 and BANAN_RS02100 and BANAN_RS01975 and BANAN_RS07165 and BANAN_RS02140 and BANAN_RS04120 and BANAN_RS01665 and BANAN_RS05750 and BANAN_RS02080 and BANAN_RS05745 and BANAN_RS02015 and unknown gene and BANAN_RS07910 and BANAN_RS02045 and BANAN_RS01435 and BANAN_RS02070 and BANAN_RS01855 and BANAN_RS02020 and (WP_041776962.1 or BANAN_RS02565) and BANAN_RS01370 and BANAN_RS07175 and BANAN_RS07275 and BANAN_RS01525 and BANAN_RS01920 and BANAN_RS01340 and BANAN_RS07170 and BANAN_RS02285 and BANAN_RS02050 and BANAN_RS04710 and BANAN_RS03565 and BANAN_RS07460 and BANAN_RS02215 and BANAN_RS02090 and BANAN_RS03350 and BANAN_RS03570 and BANAN_RS02040 and BANAN_RS02105 and (WP_041776977.1 or BANAN_RS03190)

4. RNA transcription
   => RNA transcription  (cytosol)
   Genes: BANAN_RS02135 and unknown gene and BANAN_RS01355 and (BANAN_RS07905 or WP_014698369.1) and (BANAN_RS01430 or WP_014697211.1) and BANAN_RS07855 and unknown genes and BANAN_RS05475 and BANAN_RS06620 and BANAN_RS02165 and BANAN_RS06615

Boundary reactions, cytosol, leaves the system: 4-Hydroxy-benzyl alcohol; 5-deoxyribose; glycolaldehyde; Sodium; teichuronic acid (GlcA + GalNac, 45 repeating unit).

Boundary reactions, cytosol, both ways: 4,5-dihydroxy-2,3-pentanedione; Produced biomass; Peptidoglycan polymer (n-1 subunits).

Boundary reactions, extracellular space, both ways: 1,2-Diacyl-sn-glycerol (dioctadecanoyl, n-C18:0); 4-Aminobenzoate; 4-Amino-5-hydroxymethyl-2-methylpyrimidine; 5-Methyltetrahydrofolate; chenodeoxycholate; lithocholate; taurolithocholate; L-cysteate(1-); Glycodeoxycholic Acid; Acetate; Acetaldehyde; L-alanyl-L-aspartate; L-alanyl-L-glutamine; L-alanyl-L-glutamate; L-alanylglycine; L-alanyl-L-histidine; L-alanyl-L-leucine; L-alanyl-L-threonine; L-arabinose; Arabinotriose; L-asparagine; Biotin; butanesulfonate; calcium(2+); Cadmium; L-cysteinylglycine; Cholate; Citrate; Chloride; Carbon dioxide; Co2+; Cu2+; deoxycholic acid; Dextrin; glycochenodeoxycholate; 1,4-Dihydroxy-2-naphthoate; ethanesulfonate; Ethanol; Fe2+; Fe3+; Folate; Formate; Fumarate; D-Galactose; D-Galactosamine; glycocholate; D-glucose; Glycine; Glycyl-L-asparagine; Glycyl-L-aspartate; Glycerol; Gly-Cys; Glycyl-L-glutamine; Glycyl-L-glutamate; Glycylleucine; Glycyl-L-methionine; Glycylphenylalanine; Glycylproline; Glycyl-L-tyrosine; proton; Water; hexanesulfonate; Hg2+; L-histidine; Hypoxanthine; L-isoleucine; Isethionic acid; potassium; L-lactate; Lactulose; Lactose; L-leucine; Maltose; Maltohexaose; maltotriose; mannotriose (beta-1,4); Melibiose; D-Methionine; L-methionine; L-methionyl-L-alanine; L-methionine-R-sulfoxide; L-Methionine Sulfoxide; magnesium; Mn2+; 3-(n-Morpholino)Propanesulfonic Acid; Menaquinone 7; methanesulfonate; Sodium; Nicotinate; Ammonium; O2; Lead; L-phenylalanine; Protoheme; hydrogenphosphate; (R)-Pantothenate; Pyridoxine; Raffinose; D-ribose; Riboflavin; L-serine; Siroheme; sulfate; Spermidine; Stachyose; Succinate; Sucrose; sulfoacetate; Taurine; taurocholate; taurochenodeoxycholate; Taurodeoxycholic acid; 5,6,7,8-Tetrahydrofolate; Thiamin; L-tryptophan; L-tyrosine; uracil; Urea; L-valine; Xanthine; aldehydo-D-xylose; Zinc.

Genes: BANAN_RS05430, BANAN_RS06030, BANAN_RS01825, BANAN_RS06290, BANAN_RS04715, BANAN_RS00025, BANAN_RS03485, BANAN_RS02750, BANAN_RS07285, WP_014698259.1, BANAN_RS00005, BANAN_RS05470, WP_014696948.1, BANAN_RS00030, BANAN_RS03185, BANAN_RS00010, WP_014697157.1, BANAN_RS01140, BANAN_RS01150, BANAN_RS02995, WP_014697469.1, BANAN_RS01090, BANAN_RS06395, BANAN_RS01405, BANAN_RS02095, BANAN_RS03105, BANAN_RS02060, BANAN_RS02065, BANAN_RS00360, BANAN_RS04685, BANAN_RS06945, BANAN_RS02005, BANAN_RS07290, BANAN_RS03850, BANAN_RS07280, BANAN_RS03755, BANAN_RS02055, BANAN_RS02125, BANAN_RS04510, BANAN_RS02085, BANAN_RS02695, BANAN_RS02630, BANAN_RS03630, BANAN_RS02030, BANAN_RS02025, BANAN_RS01850, BANAN_RS07125, BANAN_RS02035, BANAN_RS01570, BANAN_RS02130, BANAN_RS03355, BANAN_RS01610, BANAN_RS03110, BANAN_RS01225, BANAN_RS01565, BANAN_RS01980, BANAN_RS02010, BANAN_RS02075, BANAN_RS02100, BANAN_RS01975, BANAN_RS07165, BANAN_RS02140, BANAN_RS04120, BANAN_RS01665, BANAN_RS05750, BANAN_RS02080, BANAN_RS05745, BANAN_RS02015, BANAN_RS07910, BANAN_RS02045, BANAN_RS01435, BANAN_RS02070, BANAN_RS01855, BANAN_RS02020, WP_041776962.1, BANAN_RS02565, BANAN_RS01370, BANAN_RS07175, BANAN_RS07275, BANAN_RS01525, BANAN_RS01920, BANAN_RS01340, BANAN_RS07170, BANAN_RS02285, BANAN_RS02050, BANAN_RS04710, BANAN_RS03565, BANAN_RS07460, BANAN_RS02215, BANAN_RS02090, BANAN_RS03350, BANAN_RS03570, BANAN_RS02040, BANAN_RS02105, WP_041776977.1, BANAN_RS03190, BANAN_RS02135, BANAN_RS01355, BANAN_RS07905, WP_014698369.1, BANAN_RS01430, WP_014697211.1, BANAN_RS07855, BANAN_RS05475, BANAN_RS06620, BANAN_RS02165, BANAN_RS06615

Subsystem: Exchange/demand reaction